One subsystem of AGORA2 Bacillus mycoides CER057, a genome-scale metabolic model of Bacillus mycoides CER057, version 2.01: 5 reactions and 6 genes.

1. galactarate dehydratase, EC 4.2.1.42
   D-Galactarate -> 5-Dehydro-4-deoxy-D-glucarate + H2O  (cytosol)
   Genes: WP_002125972.1 or IEW_RS01850 or IEW_RS05310

2. 5-Dehydro-4-deoxy-D-glucarate hydro-lyase (decarboxylating), irreversible
   5-Dehydro-4-deoxy-D-glucarate + H+ -> 2,5-Dioxopentanoate + CO2 + H2O  (cytosol)
   Genes: WP_033708046.1

3. L-gulono-1,4-lactone oxidase (EC 1.1.3.8)
   L-ascorbate + H+ <-> L-xylo-Hexulonolactone  (cytosol)
   Genes: IEW_RS02730

4. L-gulono-1,4-lactone oxidase (EC 1.1.3.8)
   L-gulono-1,4-lactone + O2 -> Hydrogen peroxide + L-xylo-Hexulonolactone  (cytosol)
   Genes: IEW_RS02730

5. L-Gulono-1,4-lactone lactonohydrolase
   L-gulono-1,4-lactone + H2O <-> L-gulonate + H+  (cytosol)
   Genes: WP_002009665.1

Subsystem: Ascorbate and aldarate metabolism